ModelinRefCondition_ahdt (SystemsBioinformatics/cbmpy): Exchange and demand reactions
Organism: an organism or community that the file does not name
61 reactions.

Boundary reactions, cytosol, both ways: DNA; Cyanophycin (multi-Larginyl-poli [L--aspartic acid]) polimer (n); Growing PHB granule; N1-(alpha-D-ribosyl)-5,6-dimethylbenzimidazole.

Boundary reactions, extracellular space, both ways: Phosphate; Fe3+; potassium; Sulfate; H2O; Cu2+; Fe2+; magnesium; Bicarbonate; O2; Sodium; Mn2+; Molybdate; Nitrate; nickel; Calcium; Co2+; H+; Zinc.

Boundary reactions, extracellular space, leaves the system: L-Alanine; L-Glutamate; L-Lysine; Glycine; Ammonium; L-Malate; Succinate; Spermidine; L-Histidine; Cyanate; H2; Pyruvate; L-Leucine; Acetate; Citrate; L-Serine; L-Glutamine; butane-2,3-diol; Putrescine; L-Arginine; D-Glucose; Fumarate; L-Proline; Ethanol; Urea; D-Fructose; CO2; Carbon monoxide; Sucrose; 2-Oxoglutarate; 2-(beta-D-Glucosyl)-sn-glycerol.

Boundary reactions, cytosol, leaves the system: Glycogen; 2-Amino-4-hydroxy-6-(erythro-1,2,3-trihydroxypropyl)dihydropteridine triphosphate; 5-Methylthio-5-deoxy-D-ribulose 1-phosphate; PHB granule; DNA 5-methylcytosine; Cyanophycin (multi-Larginyl-poli [L--aspartic acid]) polimer (n+2).

Boundary reactions, extracellular space, enters the system: Photon.